One subsystem of bin9.mdl (vicru93/Community-scale-metabolic-modelling-in-AD), a genome-scale metabolic model of an organism or community that the file does not name: 11 reactions and 16 genes.
The model file names no subsystems; reactions are grouped by the subsystem or pathway that their identifiers have in BiGG, VMH, KEGG or MetaCyc, so a group may be only a fragment of its pathway.

- NAD + L-Aspartate → NADH + 2 H+ + Iminoaspartate in the cytosol. L-aspartate:NAD+ oxidoreductase (deaminating) (EC 1.4.1.21), encoded by bin9_SPAdes_re-assembly_contigs.fa_assembly.RAST.CDS.1955_mRNA and bin9_SPAdes_re-assembly_contigs.fa_assembly.RAST.CDS.1955. Rhea 42443; KEGG R07410; MetaNetX MNXR96089.
- Glycerone-phosphate + Iminoaspartate → 2 H2O + Phosphate + Quinolinate in the cytosol. glycerone phosphate:iminosuccinate alkyltransferase (cyclizing) (EC 2.5.1.72), encoded by bin9_SPAdes_re-assembly_contigs.fa_assembly.RAST.CDS.922_mRNA and bin9_SPAdes_re-assembly_contigs.fa_assembly.RAST.CDS.922. Rhea 25891, 25889; KEGG R04292; MetaNetX MNXR103400.
- H+ + PRPP + Quinolinate → CO2 + PPi + Nicotinate ribonucleotide in the cytosol. Nicotinate-nucleotide:pyrophosphate phosphoribosyltransferase (carboxylating) (EC 2.4.2.19), encoded by bin9_SPAdes_re-assembly_contigs.fa_assembly.RAST.CDS.2009_mRNA and bin9_SPAdes_re-assembly_contigs.fa_assembly.RAST.CDS.2009. Rhea 12735, 12736; KEGG R03348; MetaNetX MNXR101980.
- H2O + Nicotinate ribonucleotide → Phosphate + Nicotinate D-ribonucleoside in the cytosol. Nicotinate D-ribonucleotide phosphohydrolase (EC 3.1.3.5), encoded by bin9_SPAdes_re-assembly_contigs.fa_assembly.RAST.CDS.69 and bin9_SPAdes_re-assembly_contigs.fa_assembly.RAST.CDS.69_mRNA. Rhea 30938; KEGG R03346; MetaNetX MNXR102027.
- H2O + NAD → AMP + 2 H+ + Nicotinamide ribonucleotide in the cytosol. NAD+ phosphohydrolase (EC 3.6.1.9, 3.6.1.22), encoded by bin9_SPAdes_re-assembly_contigs.fa_assembly.RAST.CDS.1516_mRNA and bin9_SPAdes_re-assembly_contigs.fa_assembly.RAST.CDS.1516. Rhea 11803, 11801; KEGG R00103; MetaNetX MNXR101861.
- H2O + Nicotinamide ribonucleotide → Phosphate + N-Ribosylnicotinamide in the cytosol. Nicotinamide ribonucleotide phosphohydrolase (EC 3.1.3.5), encoded by bin9_SPAdes_re-assembly_contigs.fa_assembly.RAST.CDS.69 and bin9_SPAdes_re-assembly_contigs.fa_assembly.RAST.CDS.69_mRNA. Rhea 30816, 30818; KEGG R02323; MetaNetX MNXR101970.
- ATP + Nicotinamide ribonucleotide → NAD + PPi in the cytosol. ATP:nicotinamide-nucleotide adenylyltransferase (EC 2.7.7.1, 2.7.7.18), encoded by bin9_SPAdes_re-assembly_contigs.fa_assembly.RAST.CDS.843_mRNA and bin9_SPAdes_re-assembly_contigs.fa_assembly.RAST.CDS.843. Rhea 21363, 21361; KEGG R00137; MetaNetX MNXR95841.
- NADP + L-Aspartate → NADPH + 2 H+ + Iminoaspartate in the cytosol. L-aspartate:NADP+ oxidoreductase (deaminating) (EC 1.4.1.21), encoded by bin9_SPAdes_re-assembly_contigs.fa_assembly.RAST.CDS.1955_mRNA and bin9_SPAdes_re-assembly_contigs.fa_assembly.RAST.CDS.1955. Rhea 42447; KEGG R07407; MetaNetX MNXR96090.
- ATP + NAD ⇌ NADP + ADP + H+ in the cytosol. ATP:NAD+ 2'-phosphotransferase (EC 2.7.1.23), encoded by bin9_SPAdes_re-assembly_contigs.fa_assembly.RAST.CDS.1505 and bin9_SPAdes_re-assembly_contigs.fa_assembly.RAST.CDS.1505_mRNA. Rhea 18632, 18630; KEGG R00104; MetaNetX MNXR101882.
- ATP + NH3 + Deamido-NAD → NAD + PPi + AMP + 2 H+ in the cytosol. deamido-NAD+:ammonia ligase (AMP-forming) (EC 6.3.1.5, 6.3.5.1), encoded by bin9_SPAdes_re-assembly_contigs.fa_assembly.RAST.CDS.288_mRNA and bin9_SPAdes_re-assembly_contigs.fa_assembly.RAST.CDS.288. Rhea 21191, 21189; KEGG R00189; MetaNetX MNXR101897.
- PRPP + Niacin → PPi + Nicotinate ribonucleotide in the cytosol. Nicotinate D-ribonucleotide:diphosphate phosphoribosyltransferase (EC 2.4.2.11), no gene assigned. Rhea 13396, 36166; KEGG R01724; MetaNetX MNXR101909, MNXR101910.

Subsystem: Nicotinate and nicotinamide metabolism